C5-Branched dibasic acid metabolism in Methylophaga sp. (strain JAM1)
Subsystem of Path2Models BMID000000142194, a genome-scale metabolic model of Methylophaga sp. (strain JAM1). It holds 5 reactions and 9 genes.
The model assigns no subsystems; reactions are grouped by the KEGG pathway of their KEGG reaction, so a group may be only a fragment of its pathway. Arrows are two-way because the pipeline did not curate directions.

1. R03898, EC 4.2.1.35
   H2O + citraconate(2-) ⇌ D-erythro-3-methylmalate(2-)  (intracellular)
   Genes: Q7A_2201 or Q7A_2503

2. (2R,3S)-3-methylmalate:NAD+ oxidoreductase, EC 1.1.1.85, 1.1.1.n5
   NADH(2-) + CO(2) + 2-oxobutanoate ⇌ D-erythro-3-methylmalate(2-) + NAD(+)  (intracellular)
   Genes: Q7A_2200

3. (R)-2-Methylmalate hydro-lyase, EC 4.2.1.35
   H2O + citraconate(2-) ⇌ D-citramalate(2-)  (intracellular)
   Genes: Q7A_2201 or Q7A_2503

4. pyruvate:pyruvate acetaldehydetransferase (decarboxylating), EC 2.2.1.6, 4.1.3.18
   H(+) + 2 pyruvate ⇌ CO(2) + 2-acetyllactate  (intracellular)
   Genes: Q7A_2047 or Q7A_2048 or Q7A_2839 or Q7A_419

5. Itaconate:CoA ligase (ADP-forming), EC 6.2.1.5
   CoA + itaconate(2-) + ATP ⇌ itaconyl-CoA(5-) + ADP + phosphate  (intracellular)
   Genes: Q7A_1351 or Q7A_1352

Genes: Q7A_2201, Q7A_2503, Q7A_2200, Q7A_2047, Q7A_2048, Q7A_2839, Q7A_419, Q7A_1351, Q7A_1352